# Aminoacyl-tRNA biosynthesis - Pseudomonas sp. ATCC 13867
KEGG pathway pdr00970
Organism: Pseudomonas sp. ATCC 13867 (Prokaryotes > Bacteria > other Gammaproteobacteria > Pseudomonas)
Derived from the reference map by orthology, which does not show that the pathway is active here.
Class: Genetic Information Processing > Translation

[Reactions]
L-Tyrosine => L-Tyrosyl-tRNA(Tyr). ATP + L-Tyrosine + tRNA(Tyr) <=> AMP + Diphosphate + L-Tyrosyl-tRNA(Tyr) (R02918, EC 6.1.1.1). Catalysed by tyrosyl-tRNA synthetase: H681_02685.
L-Alanine => L-Alanyl-tRNA. ATP + L-Alanine + tRNA(Ala) <=> AMP + Diphosphate + L-Alanyl-tRNA (R03038, EC 6.1.1.7). Catalysed by alanyl-tRNA synthetase: alaS (H681_08650).
L-Arginine => L-Arginyl-tRNA(Arg). ATP + L-Arginine + tRNA(Arg) <=> AMP + Diphosphate + L-Arginyl-tRNA(Arg) (R03646, EC 6.1.1.19). Catalysed by arginyl-tRNA synthetase: argS (H681_02060).
L-Asparaginyl-tRNA(Asn) => L-Aspartyl-tRNA(Asn). L-Asparaginyl-tRNA(Asn) + L-Glutamate + Orthophosphate + ADP <=> L-Aspartyl-tRNA(Asn) + L-Glutamine + ATP + H2O (R04212, EC 6.3.5.6). Catalysed by aspartyl-tRNA(Asn)/glutamyl-tRNA(Gln) amidotransferase subunit A: gatA (H681_05300); aspartyl-tRNA(Asn)/glutamyl-tRNA(Gln) amidotransferase subunit B: gatB (H681_05295); aspartyl-tRNA(Asn)/glutamyl-tRNA(Gln) amidotransferase subunit C: gatC (H681_05305).
L-Cysteine => L-Cysteinyl-tRNA(Cys). ATP + L-Cysteine + tRNA(Cys) <=> AMP + Diphosphate + L-Cysteinyl-tRNA(Cys) (R03650, EC 6.1.1.16). Catalysed by cysteinyl-tRNA synthetase: cysS (H681_10765).
L-Glutamine => Glutaminyl-tRNA. ATP + L-Glutamine + tRNA(Gln) <=> AMP + Diphosphate + Glutaminyl-tRNA (R03652, EC 6.1.1.18). Catalysed by glutaminyl-tRNA synthetase: H681_10760.
Glutaminyl-tRNA => L-Glutamyl-tRNA(Gln). Glutaminyl-tRNA + L-Glutamate + Orthophosphate + ADP <=> L-Glutamyl-tRNA(Gln) + L-Glutamine + ATP + H2O (R03905, EC 6.3.5.7). Catalysed by aspartyl-tRNA(Asn)/glutamyl-tRNA(Gln) amidotransferase subunit A: gatA; aspartyl-tRNA(Asn)/glutamyl-tRNA(Gln) amidotransferase subunit B: gatB; aspartyl-tRNA(Asn)/glutamyl-tRNA(Gln) amidotransferase subunit C: gatC.
Glycine => Glycyl-tRNA(Gly). ATP + Glycine + tRNA(Gly) <=> AMP + Diphosphate + Glycyl-tRNA(Gly) (R03654, EC 6.1.1.14). Catalysed by glycyl-tRNA synthetase alpha chain: glyQ (H681_00195); glycyl-tRNA synthetase beta chain: glyS (H681_00190).
L-Histidine => L-Histidyl-tRNA(His). ATP + L-Histidine + tRNA(His) <=> AMP + Diphosphate + L-Histidyl-tRNA(His) (R03655, EC 6.1.1.21). Catalysed by histidyl-tRNA synthetase: hisS (H681_18875).
L-Isoleucine => L-Isoleucyl-tRNA(Ile). ATP + L-Isoleucine + tRNA(Ile) <=> AMP + Diphosphate + L-Isoleucyl-tRNA(Ile) (R03656, EC 6.1.1.5). Catalysed by isoleucyl-tRNA synthetase: ileS (H681_04680).
L-Leucine => L-Leucyl-tRNA. ATP + L-Leucine + tRNA(Leu) <=> AMP + Diphosphate + L-Leucyl-tRNA (R03657, EC 6.1.1.4). Catalysed by leucyl-tRNA synthetase: leuS (H681_03375).
L-Lysine => L-Lysyl-tRNA. ATP + L-Lysine + tRNA(Lys) <=> AMP + Diphosphate + L-Lysyl-tRNA (R03658, EC 6.1.1.6). Catalysed by lysyl-tRNA synthetase, class II: lysS (H681_18460).
L-Methionine => L-Methionyl-tRNA. ATP + L-Methionine + tRNA(Met) <=> AMP + Diphosphate + L-Methionyl-tRNA (R03659, EC 6.1.1.10). Catalysed by methionyl-tRNA synthetase: metG (H681_07225).
L-Methionyl-tRNA + 10-Formyltetrahydrofolate <=> Tetrahydrofolate + N-Formylmethionyl-tRNA (R03940, EC 2.1.2.9). Catalysed by methionyl-tRNA formyltransferase: fmt (H681_00300).
L-Phenylalanine => L-Phenylalanyl-tRNA(Phe). ATP + L-Phenylalanine + tRNA(Phe) <=> AMP + Diphosphate + L-Phenylalanyl-tRNA(Phe) (R03660, EC 6.1.1.20). Catalysed by phenylalanyl-tRNA synthetase alpha chain: pheS (H681_09595); phenylalanyl-tRNA synthetase beta chain: pheT (H681_09600).
L-Proline => L-Prolyl-tRNA(Pro). ATP + L-Proline + tRNA(Pro) <=> AMP + Diphosphate + L-Prolyl-tRNA(Pro) (R03661, EC 6.1.1.15). Catalysed by prolyl-tRNA synthetase: H681_17865.
L-Serine => L-Seryl-tRNA(Ser). ATP + L-Serine + tRNA(Ser) <=> AMP + Diphosphate + L-Seryl-tRNA(Ser) (R03662, EC 6.1.1.11). Catalysed by seryl-tRNA synthetase: H681_13630.
L-Threonine => L-Threonyl-tRNA(Thr). ATP + L-Threonine + tRNA(Thr) <=> AMP + Diphosphate + L-Threonyl-tRNA(Thr) (R03663, EC 6.1.1.3). Catalysed by threonyl-tRNA synthetase: thrS (H681_09575).
L-Tryptophan => L-Tryptophanyl-tRNA(Trp). ATP + L-Tryptophan + tRNA(Trp) <=> AMP + Diphosphate + L-Tryptophanyl-tRNA(Trp) (R03664, EC 6.1.1.2). Catalysed by tryptophanyl-tRNA synthetase: H681_16950, H681_05495.
L-Valine => L-Valyl-tRNA(Val). ATP + L-Valine + tRNA(Val) <=> AMP + Diphosphate + L-Valyl-tRNA(Val) (R03665, EC 6.1.1.9). Catalysed by valyl-tRNA synthetase: valS (H681_19055).
L-Aspartate => L-Aspartyl-tRNA(Asp). tRNA(Asp) + L-Aspartate + ATP <=> L-Aspartyl-tRNA(Asp) + Diphosphate + AMP (R05577, EC 6.1.1.12). Catalysed by aspartyl-tRNA synthetase: aspS (H681_17825).
L-Glutamate => L-Glutamyl-tRNA(Glu). tRNA(Glu) + L-Glutamate + ATP <=> L-Glutamyl-tRNA(Glu) + Diphosphate + AMP (R05578, EC 6.1.1.17). Catalysed by glutamyl-tRNA synthetase: gltX (H681_16790).
L-Serine => L-Seryl-tRNA(Sec). ATP + L-Serine + tRNA(Sec) <=> AMP + Diphosphate + L-Seryl-tRNA(Sec) (R08218, EC 6.1.1.11). Catalysed by seryl-tRNA synthetase: H681_13630.
L-Seryl-tRNA(Sec) => L-Selenocysteinyl-tRNA(Sec). L-Seryl-tRNA(Sec) + Selenophosphoric acid <=> L-Selenocysteinyl-tRNA(Sec) + Orthophosphate (R08219, EC 2.9.1.1). Catalysed by L-seryl-tRNA(Ser) seleniumtransferase: H681_21525.

[Other genes on the map]
H681_t25406: tRNA-Ala [K14218]
H681_t25466: tRNA-Ala [K14218]
H681_t25484: tRNA-Ala [K14218]
H681_t25416: tRNA-Ala [K14218]
H681_t25368: tRNA-Ala [K14218]
H681_t25442: tRNA-Ala [K14218]
H681_t25446: tRNA-Ala [K14218]
H681_t25394: tRNA-Arg [K14219]
H681_t25396: tRNA-Arg [K14219]
H681_t25408: tRNA-Arg [K14219]
H681_t25362: tRNA-Arg [K14219]
H681_t25398: tRNA-Arg [K14219]
H681_t25378: tRNA-Asn [K14220]
H681_t25448: tRNA-Asn [K14220]
H681_t25434: tRNA-Asp [K14221]
H681_t25450: tRNA-Asp [K14221]
H681_t25436: tRNA-Asp [K14221]
H681_t25418: tRNA-Cys [K14222]
H681_t25460: tRNA-Gln [K14223]
H681_t25462: tRNA-Gln [K14223]
H681_t25428: tRNA-Glu [K14224]
H681_t25440: tRNA-Glu [K14224]
H681_t25444: tRNA-Glu [K14224]
H681_t25420: tRNA-Gly [K14225]
H681_t25424: tRNA-Gly [K14225]
H681_t25426: tRNA-Gly [K14225]
H681_t25372: tRNA-Gly [K14225]
H681_t25386: tRNA-Gly [K14225]
H681_t25410: tRNA-His [K14226]
H681_t25404: tRNA-Ile [K14227]
H681_t25414: tRNA-Ile [K14227]
H681_t25468: tRNA-Ile [K14227]
H681_t25486: tRNA-Ile [K14227]
H681_t25366: tRNA-Ile [K14227]
H681_t25412: tRNA-Leu [K14228]
H681_t25458: tRNA-Leu [K14228]
H681_t25472: tRNA-Leu [K14228]
H681_t25476: tRNA-Leu [K14228]
H681_t25478: tRNA-Leu [K14228]
H681_t25382: tRNA-Lys [K14229]
H681_t25456: tRNA-Lys [K14229]
H681_t25388: tRNA-Met [K14230]
H681_t25470: tRNA-Met [K14230]
H681_t25390: tRNA-Met [K14230]
H681_t25464: tRNA-Met [K14230]
H681_t25364: tRNA-Met [K14230]
H681_t25480: tRNA-Phe [K14231]
H681_t25432: tRNA-Pro [K14232]
H681_t25380: tRNA-Pro [K14232]
H681_t25402: tRNA-Pro [K14232]
H681_t25422: tRNA-Ser [K14233]
H681_t25430: tRNA-Ser [K14233]
H681_t25454: tRNA-Ser [K14233]
H681_t25392: tRNA-Ser [K14233]
H681_t25374: tRNA-Thr [K14234]
H681_t25384: tRNA-Thr [K14234]
H681_t25482: tRNA-Thr [K14234]
H681_t25376: tRNA-Trp [K14235]
H681_t25370: tRNA-Tyr [K14236]
H681_t25438: tRNA-Val [K14237]
H681_t25452: tRNA-Val [K14237]
H681_t25400: tRNA-Val [K14237]
H681_t25474: tRNA-Sec [K14238]
